Glycerophospholipid metabolism in an organism or community that the file does not name
Subsystem of bin40.mdl (vicru93/Community-scale-metabolic-modelling-in-AD), a genome-scale metabolic model of an organism or community that the file does not name. It holds 71 reactions and 10 genes.
The model file names no subsystems; reactions are grouped by the subsystem or pathway that their identifiers have in BiGG, VMH, KEGG or MetaCyc, so a group may be only a fragment of its pathway.

reaction | equation | compartment | EC | gene rule | PMID
rxn08807_c0: Lysophospholipase L1 (2-acylglycerophosphoethanolamine, n-C16:1) (periplasm) | H2O + 1-Acyl-sn-glycero-3-phosphoethanolamine hexadec-9-enoyl <=> H+ + Glycerophosphoethanolamine + hexadecenoate | cytosol | 3.1.1.5 | bin40.fa_assembly.RAST.CDS.987 | -
rxn08838_c0: Lysophospholipase L2 (2-acylglycerophosphoethanolamine, n-C12:0) | H2O + 2-Acyl-sn-glycero-3-phosphoethanolamine dodecanoyl <=> H+ + Glycerophosphoethanolamine + ddca | cytosol | 3.1.1.5 | bin40.fa_assembly.RAST.CDS.987 | -
rxn08809_c0: Lysophospholipase L1 (2-acylglycerophosphoethanolamine, n-C18:1) (periplasm) | H2O + L-2-Lysophosphatidylethanolamine <=> H+ + Glycerophosphoethanolamine + octadecenoate | cytosol | 3.1.1.5 | bin40.fa_assembly.RAST.CDS.987 | -
rxn08841_c0: Lysophospholipase L2 (2-acylglycerophosphoethanolamine, n-C16:0) | H2O + 2-Acyl-sn-glycero-3-phosphoethanolamine (n-C16:0) <=> H+ + Palmitate + Glycerophosphoethanolamine | cytosol | 3.1.1.5 | bin40.fa_assembly.RAST.CDS.987 | -
rxn08799_c0: Lysophospholipase L1 (2-acylglycerophosphotidate, n-C16:0) (periplasm) | H2O + 1-hexadecanoyl-sn-glycerol 3-phosphate <=> 2 H+ + Glycerol-3-phosphate + Palmitate | cytosol | 3.1.1.5 | bin40.fa_assembly.RAST.CDS.987 | -
rxn08817_c0: Lysophospholipase L2 (2-acylglycerophosphotidate, n-C12:0) | H2O + 2-dodecanoyl-sn-glycerol 3-phosphate <=> 2 H+ + Glycerol-3-phosphate + ddca | cytosol | 3.1.1.5 | bin40.fa_assembly.RAST.CDS.987 | -
rxn08796_c0: Lysophospholipase L1 (2-acylglycerophosphotidate, n-C12:0) (periplasm) | H2O + 1-dodecanoyl-sn-glycerol 3-phosphate <=> H+ + Glycerol-3-phosphate + ddca | cytosol | 3.1.1.5 | bin40.fa_assembly.RAST.CDS.987 | -
rxn08823_c0: Lysophospholipase L2 (2-acylglycerophosphotidate, n-C18:1) | H2O + 2-octadec-11-enoyl-sn-glycerol 3-phosphate <=> 2 H+ + Glycerol-3-phosphate + octadecenoate | cytosol | 3.1.1.5 | bin40.fa_assembly.RAST.CDS.987 | -
rxn08802_c0: Lysophospholipase L1 (2-acylglycerophosphotidate, n-C18:1) (periplasm) | H2O + 1-octadec-11-enoyl-sn-glycerol 3-phosphate <=> 2 H+ + Glycerol-3-phosphate + octadecenoate | cytosol | 3.1.1.5 | bin40.fa_assembly.RAST.CDS.987 | -
rxn00612_c0: sn-Glycerol-3-phosphate:NADP+ 2-oxidoreductase | NADP + Glycerol-3-phosphate <=> NADPH + H+ + Glycerone-phosphate | cytosol | 1.1.1.94 | bin40.fa_assembly.RAST.CDS.1564_mRNA and bin40.fa_assembly.RAST.CDS.1564 | -
rxn00611_c0: sn-Glycerol-3-phosphate:NAD+ 2-oxidoreductase | NAD + Glycerol-3-phosphate <=> NADH + H+ + Glycerone-phosphate | cytosol | 1.1.1.94, 1.1.1.8 | bin40.fa_assembly.RAST.CDS.1564_mRNA and bin40.fa_assembly.RAST.CDS.1564 | -
rxn09111_c0: Phosphatidylglycerol synthase (n-C16:0) | Glycerol-3-phosphate + CDP-1,2-dihexadecanoylglycerol <=> CMP + Phosphatidylglycerophosphate dihexadecanoyl | cytosol | 2.7.8.5 | bin40.fa_assembly.RAST.CDS.802_mRNA and bin40.fa_assembly.RAST.CDS.802 | -
rxn09114_c0: Phosphatidylglycerol synthase (n-C18:1) | Glycerol-3-phosphate + CDP-1,2-dioctadec-11-enoylglycerol <=> CMP + Phosphatidylglycerophosphate dioctadec-11-enoyl | cytosol | 2.7.8.5 | bin40.fa_assembly.RAST.CDS.802_mRNA and bin40.fa_assembly.RAST.CDS.802 | -
rxn08822_c0: Lysophospholipase L2 (2-acylglycerophosphotidate, n-C18:0) | H2O + 2-octadecanoyl-sn-glycerol 3-phosphate <=> 2 H+ + Glycerol-3-phosphate + ocdca | cytosol | 3.1.1.5 | bin40.fa_assembly.RAST.CDS.987 | -
rxn08801_c0: Lysophospholipase L1 (2-acylglycerophosphotidate, n-C18:0) (periplasm) | H2O + 1-octadecanoyl-sn-glycerol 3-phosphate <=> H+ + Glycerol-3-phosphate + ocdca | cytosol | 3.1.1.5 | bin40.fa_assembly.RAST.CDS.987 | -
rxn08821_c0: Lysophospholipase L2 (2-acylglycerophosphotidate, n-C16:1) | H2O + 2-hexadec-9-enoyl-sn-glycerol 3-phosphate <=> 2 H+ + Glycerol-3-phosphate + hexadecenoate | cytosol | 3.1.1.5 | bin40.fa_assembly.RAST.CDS.987 | -
rxn08546_c0: glycerol-3-phosphate acyltransferase (C12:0) | Glycerol-3-phosphate + Dodecanoyl-ACP => ACP + 1-dodecanoyl-sn-glycerol 3-phosphate | cytosol | 2.3.1.15 | bin40.fa_assembly.RAST.CDS.416 and bin40.fa_assembly.RAST.CDS.416_mRNA | -
rxn08083_c0: 1-tetradecanoyl-sn-glycerol 3-phosphate O-acyltransferase (n-C12:0) | H+ + Dodecanoyl-ACP + 1-dodecanoyl-sn-glycerol 3-phosphate => ACP + 1,2-didodecanoyl-sn-glycerol 3-phosphate | cytosol | 2.3.1.51 | bin40.fa_assembly.RAST.CDS.249 | -
rxn08306_c0: CDP-diacylglycerol synthetase (n-C12:0) | CTP + 1,2-didodecanoyl-sn-glycerol 3-phosphate => PPi + H+ + CDP-1,2-didodecanoylglycerol | cytosol | 2.7.7.41 | bin40.fa_assembly.RAST.CDS.999 and bin40.fa_assembly.RAST.CDS.999_mRNA | -
rxn09108_c0: Phosphatidylglycerol synthase (n-C12:0) | Glycerol-3-phosphate + CDP-1,2-didodecanoylglycerol <=> CMP + Phosphatidylglycerophosphate didodecanoyl | cytosol | 2.7.8.5 | bin40.fa_assembly.RAST.CDS.802_mRNA and bin40.fa_assembly.RAST.CDS.802 | -
rxn09113_c0: Phosphatidylglycerol synthase (n-C18:0) | Glycerol-3-phosphate + CDP-1,2-dioctadecanoylglycerol <=> CMP + Phosphatidylglycerophosphate dioctadecanoyl | cytosol | 2.7.8.5 | bin40.fa_assembly.RAST.CDS.802_mRNA and bin40.fa_assembly.RAST.CDS.802 | -
rxn09106_c0: phosphatidylglycerol phosphate phosphatase (n-C18:0) | H2O + Phosphatidylglycerophosphate dioctadecanoyl => Phosphate + H+ + Phosphatidylglycerol dioctadecanoyl | cytosol | 3.1.3.27 | - | -
rxn08820_c0: Lysophospholipase L2 (2-acylglycerophosphotidate, n-C16:0) | H2O + 2-hexadecanoyl-sn-glycerol 3-phosphate <=> 2 H+ + Glycerol-3-phosphate + Palmitate | cytosol | 3.1.1.5 | bin40.fa_assembly.RAST.CDS.987 | -
rxn09110_c0: Phosphatidylglycerol synthase (n-C14:1) | Glycerol-3-phosphate + CDP-1,2-ditetradec-7-enoylglycerol <=> CMP + Phosphatidylglycerophosphate ditetradec-7-enoyl | cytosol | 2.7.8.5 | bin40.fa_assembly.RAST.CDS.802_mRNA and bin40.fa_assembly.RAST.CDS.802 | -
rxn08818_c0: Lysophospholipase L2 (2-acylglycerophosphotidate, n-C14:0) | H2O + 2-tetradecanoyl-sn-glycerol 3-phosphate <=> 2 H+ + Glycerol-3-phosphate + Myristic acid | cytosol | 3.1.1.5 | bin40.fa_assembly.RAST.CDS.987 | -
rxn08548_c0: glycerol-3-phosphate acyltransferase (C14:1) | 2 H+ + Glycerol-3-phosphate + Tetradecenoyl-ACP => ACP + 1-tetradec-7-enoyl-sn-glycerol 3-phosphate | cytosol | 2.3.1.15 | bin40.fa_assembly.RAST.CDS.416 and bin40.fa_assembly.RAST.CDS.416_mRNA | -
rxn08798_c0: Lysophospholipase L1 (2-acylglycerophosphotidate, n-C14:1) (periplasm) | H2O + 1-tetradec-7-enoyl-sn-glycerol 3-phosphate => 2 H+ + Glycerol-3-phosphate + tetradecenoate | cytosol | 3.1.1.5 | bin40.fa_assembly.RAST.CDS.987 | -
rxn09109_c0: Phosphatidylglycerol synthase (n-C14:0) | Glycerol-3-phosphate + CDP-1,2-ditetradecanoylglycerol <=> CMP + Phosphatidylglycerophosphate ditetradecanoyl | cytosol | 2.7.8.5 | bin40.fa_assembly.RAST.CDS.802_mRNA and bin40.fa_assembly.RAST.CDS.802 | -
rxn08549_c0: glycerol-3-phosphate acyltransferase (C16:0) | 2 H+ + Glycerol-3-phosphate + Palmitoyl-ACP => ACP + 1-hexadecanoyl-sn-glycerol 3-phosphate | cytosol | 2.3.1.15 | bin40.fa_assembly.RAST.CDS.416 and bin40.fa_assembly.RAST.CDS.416_mRNA | -
rxn08086_c0: 1-hexadecanoyl-sn-glycerol 3-phosphate O-acyltransferase (n-C16:0) | H+ + Palmitoyl-ACP + 1-hexadecanoyl-sn-glycerol 3-phosphate => ACP + 1,2-dihexadecanoyl-sn-glycerol 3-phosphate | cytosol | 2.3.1.51 | bin40.fa_assembly.RAST.CDS.249 | -
rxn08309_c0: CDP-diacylglycerol synthetase (n-C16:0) | CTP + 1,2-dihexadecanoyl-sn-glycerol 3-phosphate => PPi + H+ + CDP-1,2-dihexadecanoylglycerol | cytosol | 2.7.7.41 | bin40.fa_assembly.RAST.CDS.999 and bin40.fa_assembly.RAST.CDS.999_mRNA | -
rxn08800_c0: Lysophospholipase L1 (2-acylglycerophosphotidate, n-C16:1) (periplasm) | H2O + 1-hexadec-9-enoyl-sn-glycerol 3-phosphate <=> 2 H+ + Glycerol-3-phosphate + hexadecenoate | cytosol | 3.1.1.5 | bin40.fa_assembly.RAST.CDS.987 | -
rxn08797_c0: Lysophospholipase L1 (2-acylglycerophosphotidate, n-C14:0) (periplasm) | H2O + 1-tetradecanoyl-sn-glycerol 3-phosphate <=> H+ + Glycerol-3-phosphate + Myristic acid | cytosol | 3.1.1.5 | bin40.fa_assembly.RAST.CDS.987 | -
rxn09112_c0: Phosphatidylglycerol synthase (n-C16:1) | Glycerol-3-phosphate + CDP-1,2-dihexadec-9-enoylglycerol <=> CMP + Phosphatidylglycerophosphate dihexadec-9-enoyl | cytosol | 2.7.8.5 | bin40.fa_assembly.RAST.CDS.802_mRNA and bin40.fa_assembly.RAST.CDS.802 | -
rxn08839_c0: Lysophospholipase L2 (2-acylglycerophosphoethanolamine, n-C14:0) | H2O + 2-Acyl-sn-glycero-3-phosphoethanolamine tetradecanoyl <=> H+ + Glycerophosphoethanolamine + Myristic acid | cytosol | 3.1.1.5 | bin40.fa_assembly.RAST.CDS.987 | -
rxn08844_c0: Lysophospholipase L2 (2-acylglycerophosphoethanolamine, n-C18:1) | H2O + 2-Acyl-sn-glycero-3-phosphoethanolamine octadec-11-enoyl <=> H+ + Glycerophosphoethanolamine + octadecenoate | cytosol | 3.1.1.5 | bin40.fa_assembly.RAST.CDS.987 | -
rxn08843_c0: Lysophospholipase L2 (2-acylglycerophosphoethanolamine, n-C18:0) | H2O + 2-Acyl-sn-glycero-3-phosphoethanolamine (n-C18:0) <=> H+ + Glycerophosphoethanolamine + ocdca | cytosol | 3.1.1.5 | bin40.fa_assembly.RAST.CDS.987 | -
rxn08804_c0: Lysophospholipase L1 (2-acylglycerophosphoethanolamine, n-C14:0) (periplasm) | H2O + 1-Acyl-sn-glycero-3-phosphoethanolamine tetradecanoyl <=> H+ + Glycerophosphoethanolamine + Myristic acid | cytosol | 3.1.1.5 | bin40.fa_assembly.RAST.CDS.987 | -
rxn08803_c0: Lysophospholipase L1 (2-acylglycerophosphoethanolamine, n-C12:0) (periplasm) | H2O + 1-Acyl-sn-glycero-3-phosphoethanolamine dodecanoyl <=> H+ + Glycerophosphoethanolamine + ddca | cytosol | 3.1.1.5 | bin40.fa_assembly.RAST.CDS.987 | -
rxn08806_c0: Lysophospholipase L1 (2-acylglycerophosphoethanolamine, n-C16:0) (periplasm) | H2O + 1-Acyl-sn-glycero-3-phosphoethanolamine hexadecanoyl <=> H+ + Palmitate + Glycerophosphoethanolamine | cytosol | 3.1.1.5 | bin40.fa_assembly.RAST.CDS.987 | -
rxn08813_c0: Lysophospholipase L1 (2-acylglycerophosphoglycerol, n-C16:0) (periplasm) | H2O + 1-Acyl-sn-glycero-3-phosphoglycerol hexadecanoyl <=> H+ + Palmitate + Glycerophosphoglycerol | cytosol | 3.1.1.5 | bin40.fa_assembly.RAST.CDS.987 | -
rxn08848_c0: Lysophospholipase L2 (2-acylglycerophosphoglycerol, n-C16:0) | H2O + 2-Acyl-sn-glycero-3-phosphoglycerol hexadecanoyl <=> H+ + Palmitate + Glycerophosphoglycerol | cytosol | 3.1.1.5 | bin40.fa_assembly.RAST.CDS.987 | -
rxn08814_c0: Lysophospholipase L1 (2-acylglycerophosphoglycerol, n-C16:1) (periplasm) | H2O + 1-Acyl-sn-glycero-3-phosphoglycerol hexadec-9-enoyl <=> H+ + Glycerophosphoglycerol + hexadecenoate | cytosol | 3.1.1.5 | bin40.fa_assembly.RAST.CDS.987 | -
rxn08845_c0: Lysophospholipase L2 (2-acylglycerophosphoglycerol, n-C12:0) | H2O + 2-Acyl-sn-glycero-3-phosphoglycerol dodecanoyl <=> H+ + ddca + Glycerophosphoglycerol | cytosol | 3.1.1.5 | bin40.fa_assembly.RAST.CDS.987 | -
rxn08810_c0: Lysophospholipase L1 (2-acylglycerophosphoglycerol, n-C12:0) (periplasm) | H2O + 1-Acyl-sn-glycero-3-phosphoglycerol dodecanoyl <=> H+ + ddca + Glycerophosphoglycerol | cytosol | 3.1.1.5 | bin40.fa_assembly.RAST.CDS.987 | -
rxn08815_c0: Lysophospholipase L1 (2-acylglycerophosphoglycerol, n-C18:0) (periplasm) | H2O + 1-Acyl-sn-glycero-3-phosphoglycerol octadecanoyl <=> H+ + ocdca + Glycerophosphoglycerol | cytosol | 3.1.1.5 | bin40.fa_assembly.RAST.CDS.987 | -
rxn08850_c0: Lysophospholipase L2 (2-acylglycerophosphoglycerol, n-C18:0) | H2O + 2-Acyl-sn-glycero-3-phosphoglycerol octadecanoyl <=> H+ + ocdca + Glycerophosphoglycerol | cytosol | 3.1.1.5 | bin40.fa_assembly.RAST.CDS.987 | -
rxn08812_c0: Lysophospholipase L1 (2-acylglycerophosphoglycerol, n-C14:1) (periplasm) | H2O + 1-Acyl-sn-glycero-3-phosphoglycerol tetradec-7-enoyl <=> H+ + Glycerophosphoglycerol + tetradecenoate | cytosol | 3.1.1.5 | bin40.fa_assembly.RAST.CDS.987 | -
rxn08846_c0: Lysophospholipase L2 (2-acylglycerophosphoglycerol, n-C14:0) | H2O + 2-Acyl-sn-glycero-3-phosphoglycerol tetradecanoyl <=> H+ + Glycerophosphoglycerol + Myristic acid | cytosol | 3.1.1.5 | bin40.fa_assembly.RAST.CDS.987 | -
rxn08851_c0: Lysophospholipase L2 (2-acylglycerophosphoglycerol, n-C18:1) | H2O + 2-Acyl-sn-glycero-3-phosphoglycerol octadec-11-enoyl <=> H+ + Glycerophosphoglycerol + octadecenoate | cytosol | 3.1.1.5 | bin40.fa_assembly.RAST.CDS.987 | -
rxn08811_c0: Lysophospholipase L1 (2-acylglycerophosphoglycerol, n-C14:0) (periplasm) | H2O + 1-Acyl-sn-glycero-3-phosphoglycerol tetradecanoyl <=> H+ + Glycerophosphoglycerol + Myristic acid | cytosol | 3.1.1.5 | bin40.fa_assembly.RAST.CDS.987 | -
rxn08816_c0: Lysophospholipase L1 (2-acylglycerophosphoglycerol, n-C18:1) (periplasm) | H2O + 1-Acyl-sn-glycero-3-phosphoglycerol octadec-11-enoyl <=> H+ + Glycerophosphoglycerol + octadecenoate | cytosol | 3.1.1.5 | bin40.fa_assembly.RAST.CDS.987 | -
rxn08849_c0: Lysophospholipase L2 (2-acylglycerophosphoglycerol, n-C16:1) | H2O + 2-Acyl-sn-glycero-3-phosphoglycerol hexadec-9-enoyl <=> H+ + Glycerophosphoglycerol + hexadecenoate | cytosol | 3.1.1.5 | bin40.fa_assembly.RAST.CDS.987 | -
rxn08842_c0: Lysophospholipase L2 (2-acylglycerophosphoethanolamine, n-C16:1) | H2O + 2-Acyl-sn-glycero-3-phosphoethanolamine hexadec-9-enoyl <=> H+ + Glycerophosphoethanolamine + hexadecenoate | cytosol | 3.1.1.5 | bin40.fa_assembly.RAST.CDS.987 | -
rxn08805_c0: Lysophospholipase L1 (2-acylglycerophosphoethanolamine, n-C14:1) (periplasm) | H2O + 1-Acyl-sn-glycero-3-phosphoethanolamine tetradec-7-enoyl <=> H+ + Glycerophosphoethanolamine + tetradecenoate | cytosol | 3.1.1.5 | bin40.fa_assembly.RAST.CDS.987 | -
rxn08085_c0: 1-tetradec-7-enoyl-sn-glycerol 3-phosphate O-acyltransferase (n-C14:1) | H+ + Tetradecenoyl-ACP + 1-tetradec-7-enoyl-sn-glycerol 3-phosphate => ACP + 1,2-ditetradec-7-enoyl-sn-glycerol 3-phosphate | cytosol | 2.3.1.51 | bin40.fa_assembly.RAST.CDS.249 | -
rxn08308_c0: CDP-diacylglycerol synthetase (n-C14:1) | CTP + 1,2-ditetradec-7-enoyl-sn-glycerol 3-phosphate => PPi + H+ + CDP-1,2-ditetradec-7-enoylglycerol | cytosol | 2.7.7.41 | bin40.fa_assembly.RAST.CDS.999 and bin40.fa_assembly.RAST.CDS.999_mRNA | -
rxn08084_c0: 1-tetradecanoyl-sn-glycerol 3-phosphate O-acyltransferase (n-C14:0) | H+ + Myristoyl-ACP + 1-tetradecanoyl-sn-glycerol 3-phosphate => ACP + 1,2-ditetradecanoyl-sn-glycerol 3-phosphate | cytosol | 2.3.1.51 | bin40.fa_assembly.RAST.CDS.249 | -
rxn08307_c0: CDP-diacylglycerol synthetase (n-C14:0) | CTP + 1,2-ditetradecanoyl-sn-glycerol 3-phosphate => PPi + H+ + CDP-1,2-ditetradecanoylglycerol | cytosol | 2.7.7.41 | bin40.fa_assembly.RAST.CDS.999 and bin40.fa_assembly.RAST.CDS.999_mRNA | -
rxn08847_c0: Lysophospholipase L2 (2-acylglycerophosphoglycerol, n-C14:1) | H2O + 2-Acyl-sn-glycero-3-phosphoglycerol tetradec-7-enoyl => H+ + Glycerophosphoglycerol + tetradecenoate | cytosol | 3.1.1.5 | bin40.fa_assembly.RAST.CDS.987 | -
rxn08089_c0: 1-octadec-7-enoyl-sn-glycerol 3-phosphate O-acyltransferase (n-C18:1) | H+ + Octadecenoyl-ACP + 1-octadec-11-enoyl-sn-glycerol 3-phosphate => ACP + 1,2-dioctadec-11-enoyl-sn-glycerol 3-phosphate | cytosol | 2.3.1.51 | bin40.fa_assembly.RAST.CDS.249 | -
rxn08312_c0: CDP-diacylglycerol synthetase (n-C18:1) | CTP + 1,2-dioctadec-11-enoyl-sn-glycerol 3-phosphate => PPi + H+ + CDP-1,2-dioctadec-11-enoylglycerol | cytosol | 2.7.7.41 | bin40.fa_assembly.RAST.CDS.999 and bin40.fa_assembly.RAST.CDS.999_mRNA | -
rxn08840_c0: Lysophospholipase L2 (2-acylglycerophosphoethanolamine, n-C14:1) | H2O + 2-Acyl-sn-glycero-3-phosphoethanolamine tetradec-7-enoyl => H+ + Glycerophosphoethanolamine + tetradecenoate | cytosol | 3.1.1.5 | bin40.fa_assembly.RAST.CDS.987 | -
rxn08088_c0: 1-octadecanoyl-sn-glycerol 3-phosphate O-acyltransferase (n-C18:0) | 2 H+ + Octadecanoyl-ACP + 1-octadecanoyl-sn-glycerol 3-phosphate => ACP + 1,2-dioctadecanoyl-sn-glycerol 3-phosphate | cytosol | 2.3.1.51 | bin40.fa_assembly.RAST.CDS.249 | -
rxn08311_c0: CDP-diacylglycerol synthetase (n-C18:0) | CTP + 1,2-dioctadecanoyl-sn-glycerol 3-phosphate => PPi + H+ + CDP-1,2-dioctadecanoylglycerol | cytosol | 2.7.7.41 | bin40.fa_assembly.RAST.CDS.999 and bin40.fa_assembly.RAST.CDS.999_mRNA | -
rxn09210_c0: Phosphatidylserine syntase (n-C18:0) | L-Serine + CDP-1,2-dioctadecanoylglycerol => CMP + 2 H+ + phosphatidylserine dioctadecanoyl | cytosol | 2.7.8.8 | - | -
rxn09202_c0: Phosphatidylserine decarboxylase (n-C18:0) | phosphatidylserine dioctadecanoyl + 2 H+ => CO2 + phosphatidylethanolamine dioctadecanoyl | cytosol | 4.1.1.65 | - | -
rxn08087_c0: 1-hexadec-7-enoyl-sn-glycerol 3-phosphate O-acyltransferase (n-C16:1) | H+ + Hexadecenoyl-ACP + 1-hexadec-9-enoyl-sn-glycerol 3-phosphate => ACP + 1,2-dihexadec-9-enoyl-sn-glycerol 3-phosphate | cytosol | 2.3.1.51 | bin40.fa_assembly.RAST.CDS.249 | -
rxn08310_c0: CDP-diacylglycerol synthetase (n-C16:1) | CTP + 1,2-dihexadec-9-enoyl-sn-glycerol 3-phosphate => PPi + H+ + CDP-1,2-dihexadec-9-enoylglycerol | cytosol | 2.7.7.41 | bin40.fa_assembly.RAST.CDS.999 and bin40.fa_assembly.RAST.CDS.999_mRNA | -
rxn08808_c0: Lysophospholipase L1 (2-acylglycerophosphoethanolamine, n-C18:0) (periplasm) | H2O + H+ + L-2-Lysophosphatidylethanolamine => Glycerophosphoethanolamine + ocdca | cytosol | 3.1.1.5 | bin40.fa_assembly.RAST.CDS.987 | -
rxn08819_c0: Lysophospholipase L2 (2-acylglycerophosphotidate, n-C14:1) | H2O + 2-tetradec-7-enoyl-sn-glycerol 3-phosphate => 2 H+ + Glycerol-3-phosphate + tetradecenoate | cytosol | 3.1.1.5 | bin40.fa_assembly.RAST.CDS.987 | -

Genes: bin40.fa_assembly.RAST.CDS.987, bin40.fa_assembly.RAST.CDS.249, bin40.fa_assembly.RAST.CDS.999, bin40.fa_assembly.RAST.CDS.999_mRNA, bin40.fa_assembly.RAST.CDS.1564_mRNA, bin40.fa_assembly.RAST.CDS.1564, bin40.fa_assembly.RAST.CDS.802_mRNA, bin40.fa_assembly.RAST.CDS.802, bin40.fa_assembly.RAST.CDS.416, bin40.fa_assembly.RAST.CDS.416_mRNA